# De Novo Triacylglycerol Biosynthesis TG(i-21:0/19:0/i-24:0) (SMP0040968, PW041872)

Organism: Homo sapiens
Category: Metabolic

## Description
A triglyceride (TG, triacylglycerol, TAG, or triacylglyceride) is an ester derived from glycerol and three fatty acids. Triglycerides are the main constituents of body fat in humans and other animals, as well as vegetable fat. They are also present in the blood to enable the bidirectional transference of adipose fat and blood glucose from the liver, and are a major component of human skin oils. (Wikipedia) De novo biosynthesis of triglycerides is also known as the phosphatidic acid pathway, and it is mainly associated with the liver and adipose tissue. All membrane-localized enzymes are coloured dark green in the image. First, dihydroxyacetone phosphate (or glycerone phosphate) from glycolysis is used by the cytosolic enzyme glycerol-3-phosphate dehydrogenase [NAD(+)] to synthesize sn-glycerol 3-phosphate. Second, the mitochondrial outer membrane enzyme glycerol-3-phosphate acyltransferase esterifies an acyl-group to the sn-1 position of sn-glycerol 3-phosphate to form 1-acyl-sn-glycerol 3-phosphate (lysophosphatidic acid or LPA). The next three steps are localized to the endoplasmic reticulum membrane. The enzyme 1-acyl-sn-glycerol-3-phosphate acyltransferase converts LPA into phosphatidic acid (1,2-diacyl-sn-glycerol 3-phosphate) by esterifying an acyl-group to the sn-2 position of the glycerol backbone. Next, magnesium-dependent phosphatidate phosphatase catalyzes the conversion of phosphatidic acid into diacylglycerol. Last, the enzyme diacylglycerol O-acyltransferase synthesizes triacylglycerol from diacylglycerol and a fatty acyl-CoA.

## Reactions and transport
1. NADH + Dihydroxyacetone phosphate + Hydrogen Ion => NAD + Glycerol 3-phosphate; catalysed by Glycerol-3-phosphate dehydrogenase [NAD(+)], cytoplasmic (GPD1)
2. Isoheneicosanoyl-CoA + Glycerol 3-phosphate => Coenzyme A + LPA(i-21:0/0:0); catalysed by Glycerol-3-phosphate acyltransferase 1, mitochondrial (GPAM)
3. Nonadecanoyl-CoA + LPA(i-21:0/0:0) => Coenzyme A + PA(i-21:0/19:0); catalysed by 1-acyl-sn-glycerol-3-phosphate acyltransferase alpha (AGPAT1)
4. PA(i-21:0/19:0) + Water => DG(i-21:0/19:0/0:0) + Phosphate; catalysed by Phosphatidate phosphatase LPIN1 (LPIN1)
5. Isotetracosanoyl-CoA + DG(i-21:0/19:0/0:0) => Coenzyme A + TG(i-21:0/19:0/i-24:0); catalysed by Diacylglycerol O-acyltransferase 1 (DGAT1)

## Linked pathways
Glycolysis via Dihydroxyacetone phosphate

## Proteins
Glycerol-3-phosphate acyltransferase 1, mitochondrial (GPAM, Q9HCL2); Glycerol-3-phosphate dehydrogenase [NAD(+)], cytoplasmic (GPD1, P21695); 1-acyl-sn-glycerol-3-phosphate acyltransferase alpha (AGPAT1, Q99943); Diacylglycerol O-acyltransferase 1 (DGAT1, O75907); Phosphatidate phosphatase LPIN1 (LPIN1, Q14693)

## Metabolites
Coenzyme A; DG(i-21:0/19:0/0:0); Dihydroxyacetone phosphate; Glycerol 3-phosphate; Hydrogen Ion; Isoheneicosanoyl-CoA; Isotetracosanoyl-CoA; LPA(i-21:0/0:0); NAD; NADH; Nonadecanoyl-CoA; PA(i-21:0/19:0); Phosphate; TG(i-21:0/19:0/i-24:0); Water

## References
PMID 18238778, PMID 21873652, PMID 16214399, PMID 8944226, PMID 24549054, PMID 7772607, PMID 14702039, PMID 17974005